A KEGG organism pathway
Organism: Xanthomonas citri pv. citri mf20 (Prokaryotes > Bacteria > other Gammaproteobacteria > Xanthomonas)
The steps and any description are KEGG's general ones. This genome's genes are matched to them by orthology.

[Reaction sequence 1 (genes listed for only part of it)]
(1) Acetyl-CoA => Pyruvate. Reaction R01196 or R10866. No gene is listed for this step.
(2) Pyruvate => Phosphoenolpyruvate. ATP + Pyruvate + H2O <=> AMP + Phosphoenolpyruvate + Orthophosphate (R00199, EC 2.7.9.2). Catalysed by pyruvate, water dikinase: J172_02191.
(3) Phosphoenolpyruvate => Oxaloacetate. Orthophosphate + Oxaloacetate <=> H2O + Phosphoenolpyruvate + CO2 (R00345, EC 4.1.1.31). Catalysed by phosphoenolpyruvate carboxylase: J172_00924.
(4) Oxaloacetate => (S)-Malate. (S)-Malate + NAD+ <=> Oxaloacetate + NADH + H+ (R00342, EC 1.1.1.37). Catalysed by malate dehydrogenase: J172_01124.
(5) (S)-Malate <=> Fumarate. (S)-Malate <=> Fumarate + H2O (R01082, EC 4.2.1.2). Catalysed by fumarate hydratase, class I: J172_01598; fumarate hydratase, class II: J172_01685.
(6) Fumarate <=> Succinate. Quinone + Succinate <=> Hydroquinone + Fumarate (R02164, EC 1.3.5.1). Catalysed by succinate dehydrogenase flavoprotein subunit: J172_02227; succinate dehydrogenase iron-sulfur subunit: J172_02229; succinate dehydrogenase cytochrome b subunit: J172_02225; succinate dehydrogenase membrane anchor subunit: J172_02226.
(7) Succinate => Succinyl-CoA. ATP + Succinate + CoA <=> ADP + Orthophosphate + Succinyl-CoA (R00405, EC 6.2.1.5). Catalysed by succinyl-CoA synthetase alpha subunit: J172_03411; succinyl-CoA synthetase beta subunit: J172_03412.
(8) Succinyl-CoA => 2-Oxoglutarate. Reaction R01197. No gene is listed for this step.
(9) 2-Oxoglutarate => Isocitrate. Isocitrate + NADP+ <=> 2-Oxoglutarate + CO2 + NADPH + H+ (R00267, EC 1.1.1.42). Catalysed by isocitrate dehydrogenase: J172_04003.
(10) Isocitrate => cis-Aconitate. Isocitrate <=> cis-Aconitate + H2O (R01900, EC 4.2.1.3). Catalysed by aconitate hydratase: J172_02029; aconitate hydratase 2 / 2-methylisocitrate dehydratase: J172_02032.
(11) cis-Aconitate => Citrate. Citrate <=> cis-Aconitate + H2O (R01325, EC 4.2.1.3). Catalysed by aconitate hydratase: J172_02029; aconitate hydratase 2 / 2-methylisocitrate dehydratase: J172_02032.
(12) Citrate => (3S)-Citryl-CoA. Reaction R01322. No gene is listed for this step.
(13) (3S)-Citryl-CoA => Oxaloacetate + Acetyl-CoA. Reaction R00354. No gene is listed for this step.

[Further reactions]
  Acetyl-CoA => Malonyl-CoA. ATP + Acetyl-CoA + HCO3- <=> ADP + Orthophosphate + Malonyl-CoA (R00742, EC 6.4.1.2). Catalysed by acetyl-CoA carboxylase, biotin carboxylase subunit: J172_00642; acetyl-CoA carboxylase carboxyl transferase subunit alpha: J172_01542; acetyl-CoA carboxylase carboxyl transferase subunit beta: J172_02886; acetyl-CoA carboxylase biotin carboxyl carrier protein: J172_00644.
  Acetoacetyl-CoA => Acetyl-CoA. 2 Acetyl-CoA <=> CoA + Acetoacetyl-CoA (R00238, EC 2.3.1.9). Catalysed by acetyl-CoA C-acetyltransferase: J172_00321, J172_01484.
  10-Formyltetrahydrofolate => 5,10-Methenyltetrahydrofolate. 5,10-Methenyltetrahydrofolate + H2O <=> 10-Formyltetrahydrofolate + H+ (R01655, EC 3.5.4.9). Catalysed by methylenetetrahydrofolate dehydrogenase (NADP+) / methenyltetrahydrofolate cyclohydrolase: J172_02452.
  5,10-Methenyltetrahydrofolate => 5,10-Methylenetetrahydrofolate. 5,10-Methylenetetrahydrofolate + NADP+ <=> 5,10-Methenyltetrahydrofolate + NADPH (R01220, EC 1.5.1.5). Catalysed by methylenetetrahydrofolate dehydrogenase (NADP+) / methenyltetrahydrofolate cyclohydrolase: J172_02452.
  5,10-Methylenetetrahydrofolate => 5-Methyltetrahydrofolate. 5-Methyltetrahydrofolate + NAD+ <=> 5,10-Methylenetetrahydrofolate + NADH + H+ (R07168, EC 1.5.1.54). Catalysed by methylenetetrahydrofolate reductase (NADH): J172_00441, J172_00907.
  Acetate => Acetyl-CoA. ATP + Acetate + CoA <=> AMP + Diphosphate + Acetyl-CoA (R00235, EC 6.2.1.1). Catalysed by acetyl-CoA synthetase: J172_04349.

Name of this pathway: Carbon fixation pathways in prokaryotes - Xanthomonas citri pv. citri mf20
KEGG pathway xcf00720
Class: Metabolism > Energy metabolism
